KBase model GCF_000015285.1: Alanine, aspartate and glutamate metabolism
Organism: Psychromonas ingrahamii 37
13 reactions and 19 genes.
The model file names no subsystems; reactions are grouped by the subsystem or pathway that their identifiers have in BiGG, VMH, KEGG or MetaCyc, so a group may be only a fragment of its pathway.

1. L-Aspartic acid:oxygen oxidoreductase (deaminating), EC 1.4.3.16, 1.4.3.2
   H2O + O2 + L-Aspartate => NH3 + H2O2 + Oxaloacetate  (cytosol)
   Genes: PING_RS00370

2. L-Aspartate:2-oxoglutarate aminotransferase, EC 2.6.1.1
   2-Oxoglutarate + L-Aspartate <=> L-Glutamate + Oxaloacetate  (cytosol)
   Genes: PING_RS10255 and PING_RS00275

3. L-glutamine:D-fructose-6-phosphate isomerase (deaminating), EC 2.6.1.16
   L-Glutamine + D-fructose-6-phosphate <=> L-Glutamate + D-Glucosamine phosphate  (cytosol)
   Genes: PING_RS00495

4. (S)-1-pyrroline-5-carboxylate:NAD+ oxidoreductase, EC 1.5.1.12
   2 H2O + NAD + 1-Pyrroline-5-carboxylate <=> NADH + L-Glutamate + H+  (cytosol)
   Genes: PING_RS08075 and PING_RS01620

5. L-Glutamate:NAD+ oxidoreductase (deaminating), EC 1.4.1.2, 1.4.1.3, 1.4.1.4
   H2O + NAD + L-Glutamate <=> NADH + NH3 + 2-Oxoglutarate + H+  (cytosol)
   Genes: PING_RS04485

6. 4-Aminobutanoate:2-oxoglutarate aminotransferase, EC 2.6.1.19
   2-Oxoglutarate + GABA <=> L-Glutamate + 4-Oxobutanoate  (cytosol)
   Genes: PING_RS09840

7. L-Glutamate:ammonia ligase (ADP-forming), EC 6.3.1.2
   ATP + NH3 + L-Glutamate => ADP + Phosphate + L-Glutamine + H+  (cytosol)
   Genes: PING_RS18010 or PING_RS18005

8. L-aspartate:L-glutamine amido-ligase (AMP-forming), EC 6.3.5.4
   H2O + ATP + L-Aspartate + L-Glutamine => PPi + AMP + L-Glutamate + 2 H+ + L-Asparagine  (cytosol)
   Genes: PING_RS13730 and PING_RS05855

9. L-Glutamate:NADP+ oxidoreductase (transaminating), EC 1.4.1.13
   NADP + 2 L-Glutamate <=> NADPH + 2-Oxoglutarate + L-Glutamine + H+  (cytosol)
   Genes: PING_RS05355 and PING_RS00170 and PING_RS05350

10. L-Alanine:glyoxylate aminotransferase, EC 2.6.1.44
   L-Alanine + Glyoxalate <=> Pyruvate + Glycine  (cytosol)
   Genes: PING_RS12510

11. L-Alanine:NAD+ oxidoreductase (deaminating), EC 1.4.1.1
   H2O + NAD + L-Alanine <=> NADH + NH3 + Pyruvate + H+  (cytosol)
   Genes: PING_RS18605

12. L-Citrulline:L-aspartate ligase (AMP-forming), EC 6.3.4.5
   ATP + L-Aspartate + Citrulline <=> PPi + AMP + 2 H+ + L-Argininosuccinate  (cytosol)
   Genes: PING_RS01230

13. 2-(Nomega-L-arginino)succinate arginine-lyase (fumarate-forming), EC 4.3.2.1
   L-Argininosuccinate <=> L-Arginine + Fumarate  (cytosol)
   Genes: PING_RS01235

Genes: PING_RS00370, PING_RS13730, PING_RS05855, PING_RS01235, PING_RS12510, PING_RS00495, PING_RS08075, PING_RS01620, PING_RS04485, PING_RS09840, PING_RS18010, PING_RS18005, PING_RS18605, PING_RS10255, PING_RS00275, PING_RS01230, PING_RS05355, PING_RS00170, PING_RS05350